Metabolic pathways - Acinetobacter guillouiae (part 3 of 7)
KEGG pathway agu01100
Organism: Acinetobacter guillouiae (Prokaryotes > Bacteria > other Gammaproteobacteria > Acinetobacter)
Genes are placed on KEGG's reference pathway by orthology. The organism may not use every step.

[Coenzyme A biosynthesis, pantothenate => CoA (module M00120, complete in this genome)]
5) Dephospho-CoA <=> CoA. ATP + Dephospho-CoA <=> ADP + CoA (R00130, EC 2.7.1.24). Catalysed by dephospho-CoA kinase: coaE (AS4_03130).

[Biotin biosynthesis, pimeloyl-ACP/CoA => biotin (module M00123, complete in this genome)]
1) Pimeloyl-[acyl-carrier protein] <=> 8-Amino-7-oxononanoate. Pimeloyl-[acyl-carrier protein] + L-Alanine <=> 8-Amino-7-oxononanoate + Acyl-carrier protein + CO2 (R10124, EC 2.3.1.47). Catalysed by 8-amino-7-oxononanoate synthase: bioF (AS4_36890).
2) New starting compound: Pimeloyl-CoA <=> 8-Amino-7-oxononanoate. Pimeloyl-CoA + L-Alanine <=> 8-Amino-7-oxononanoate + CoA + CO2 (R03210, EC 2.3.1.47). Catalysed by 8-amino-7-oxononanoate synthase: bioF.
3) 8-Amino-7-oxononanoate <=> 7,8-Diaminononanoate. S-Adenosyl-L-methionine + 8-Amino-7-oxononanoate <=> S-Adenosyl-4-methylthio-2-oxobutanoate + 7,8-Diaminononanoate (R03231, EC 2.6.1.62). Catalysed by adenosylmethionine---8-amino-7-oxononanoate aminotransferase: bioA (AS4_36900).
4) 7,8-Diaminononanoate <=> Dethiobiotin. ATP + 7,8-Diaminononanoate + CO2 <=> ADP + Orthophosphate + Dethiobiotin (R03182, EC 6.3.3.3). Catalysed by dethiobiotin synthetase: bioD (AS4_36870).
5) Dethiobiotin <=> Biotin. Dethiobiotin + Sulfur donor + 2 S-Adenosyl-L-methionine + 2 e- + 2 H+ <=> Biotin + 2 L-Methionine + 2 5'-Deoxyadenosine (R01078, EC 2.8.1.6). Catalysed by biotin synthase: bioB (AS4_25910).

[Adenine ribonucleotide biosynthesis, IMP => ADP,ATP (module M00049, complete in this genome)]
1) IMP <=> N6-(1,2-Dicarboxyethyl)-AMP. GTP + IMP + L-Aspartate <=> GDP + Orthophosphate + N6-(1,2-Dicarboxyethyl)-AMP (R01135, EC 6.3.4.4). Catalysed by adenylosuccinate synthase: purA (AS4_18170).
2) N6-(1,2-Dicarboxyethyl)-AMP <=> AMP. N6-(1,2-Dicarboxyethyl)-AMP <=> Fumarate + AMP (R01083, EC 4.3.2.2). Catalysed by adenylosuccinate lyase: purB.
3) AMP <=> ADP. ATP + AMP <=> 2 ADP (R00127, EC 2.7.4.3). Catalysed by adenylate kinase: adk (AS4_31980).
4) ADP <=> ATP. ATP + NDP <=> ADP + Nucleoside triphosphate (R00331, EC 2.7.4.6). Catalysed by nucleoside-diphosphate kinase: ndk.

[CMP-KDO biosynthesis, ribulose-5P => CMP-KDO (module M00063, complete in this genome)]
1) D-Ribulose 5-phosphate <=> D-Arabinose 5-phosphate. D-Arabinose 5-phosphate <=> D-Ribulose 5-phosphate (R01530, EC 5.3.1.13). Catalysed by arabinose-5-phosphate isomerase: kdsD (AS4_27310).
2) D-Arabinose 5-phosphate <=> 3-Deoxy-D-manno-octulosonate 8-phosphate. 3-Deoxy-D-manno-octulosonate 8-phosphate + Orthophosphate <=> Phosphoenolpyruvate + D-Arabinose 5-phosphate + H2O (R03254, EC 2.5.1.55). Catalysed by 2-dehydro-3-deoxyphosphooctonate aldolase (KDO 8-P synthase): kdsA (AS4_23530).
3) 3-Deoxy-D-manno-octulosonate 8-phosphate <=> 3-Deoxy-D-manno-octulosonate. 3-Deoxy-D-manno-octulosonate 8-phosphate + H2O <=> 3-Deoxy-D-manno-octulosonate + Orthophosphate (R03350, EC 3.1.3.45). Catalysed by 3-deoxy-D-manno-octulosonate 8-phosphate phosphatase (KDO 8-P phosphatase): kdsC (AS4_27300).
4) 3-Deoxy-D-manno-octulosonate <=> CMP-3-deoxy-D-manno-octulosonate. CTP + 3-Deoxy-D-manno-octulosonate <=> Diphosphate + CMP-3-deoxy-D-manno-octulosonate (R03351, EC 2.7.7.38). Catalysed by 3-deoxy-manno-octulosonate cytidylyltransferase (CMP-KDO synthetase): kdsB (AS4_19600).

[Histidine degradation, histidine => N-formiminoglutamate => glutamate (module M00045, complete in this genome)]
1) L-Histidine <=> Urocanate. L-Histidine <=> Urocanate + Ammonia (R01168, EC 4.3.1.3). Catalysed by histidine ammonia-lyase: hutH (AS4_13770).
2) Urocanate <=> 4-Imidazolone-5-propanoate. 4-Imidazolone-5-propanoate <=> Urocanate + H2O (R02914, EC 4.2.1.49). Catalysed by urocanate hydratase: hutU (AS4_13760).
3) 4-Imidazolone-5-propanoate <=> N-Formimino-L-glutamate. 4-Imidazolone-5-propanoate + H2O <=> N-Formimino-L-glutamate (R02288, EC 3.5.2.7). Catalysed by imidazolonepropionase: hutI (AS4_13790).
4) N-Formimino-L-glutamate <=> N-Formyl-L-glutamate. Reaction R02286. No gene is listed for this step.
5) N-Formyl-L-glutamate <=> L-Glutamate. Reaction R00525. No gene is listed for this step.
* Alternative to steps 4-5: N-Formimino-L-glutamate <=> L-Glutamate. N-Formimino-L-glutamate + H2O <=> L-Glutamate + Formamide (R02285, EC 3.5.3.8). Catalysed by formiminoglutamase: hutG (AS4_13800).

[Catechol ortho-cleavage, catechol => 3-oxoadipate (module M00568, complete in this genome)]
1) Catechol <=> cis,cis-Muconate. Catechol + Oxygen <=> cis,cis-Muconate (R00817, EC 1.13.11.1). Catalysed by catechol 1,2-dioxygenase: catA (AS4_15590), catA (AS4_16400), catA (AS4_23660).
2) cis,cis-Muconate <=> (S)-5-Oxo-2,5-dihydrofuran-2-acetate (R06989, EC 5.5.1.1). Catalysed by muconate cycloisomerase: catB (AS4_15550).
3) (S)-5-Oxo-2,5-dihydrofuran-2-acetate <=> 2-Oxo-2,3-dihydrofuran-5-acetate (R06990, EC 5.3.3.4). Catalysed by muconolactone D-isomerase: catC (AS4_15540).
4) 2-Oxo-2,3-dihydrofuran-5-acetate <=> 3-Oxoadipate. 2-Oxo-2,3-dihydrofuran-5-acetate + H2O <=> 3-Oxoadipate (R02991, EC 3.1.1.24). Catalysed by 3-oxoadipate enol-lactonase: pcaD (AS4_11840), catD (AS4_15500).

[Leucine biosynthesis, 2-oxoisovalerate => 2-oxoisocaproate (module M00432, complete in this genome)]
1) 3-Methyl-2-oxobutanoic acid + Acetyl-CoA <=> alpha-Isopropylmalate. alpha-Isopropylmalate + CoA <=> Acetyl-CoA + 3-Methyl-2-oxobutanoic acid + H2O (R01213, EC 2.3.3.13). Catalysed by 2-isopropylmalate synthase: leuA (AS4_05460).
2) alpha-Isopropylmalate => (2R,3S)-3-Isopropylmalate. alpha-Isopropylmalate <=> 2-Isopropylmaleate + H2O (R03968, EC 4.2.1.33). Catalysed by 3-isopropylmalate/(R)-2-methylmalate dehydratase large subunit: leuC (AS4_04450); 3-isopropylmalate/(R)-2-methylmalate dehydratase small subunit: leuD (AS4_04460). Then: (2R,3S)-3-Isopropylmalate <=> 2-Isopropylmaleate + H2O (R04001, EC 4.2.1.33). Catalysed by 3-isopropylmalate/(R)-2-methylmalate dehydratase large subunit: leuC; 3-isopropylmalate/(R)-2-methylmalate dehydratase small subunit: leuD.
3) (2R,3S)-3-Isopropylmalate <=> 4-Methyl-2-oxopentanoate. (2R,3S)-3-Isopropylmalate + NAD+ <=> (2S)-2-Isopropyl-3-oxosuccinate + NADH + H+ (R04426, EC 1.1.1.85). Catalysed by 3-isopropylmalate dehydrogenase: leuB (AS4_04480). Then: 4-Methyl-2-oxopentanoate + CO2 <=> (2S)-2-Isopropyl-3-oxosuccinate (R01652). Non-enzymatic.

[dTDP-L-Rha biosynthesis, Glc-1P => dTDP-L-Rha (module M00793, complete in this genome)]
1) D-Glucose 1-phosphate <=> dTDP-glucose. dTTP + D-Glucose 1-phosphate <=> Diphosphate + dTDP-glucose (R02328, EC 2.7.7.24). Catalysed by glucose-1-phosphate thymidylyltransferase: rmlA (AS4_42580).
2) dTDP-glucose <=> dTDP-4-oxo-6-deoxy-D-glucose. dTDP-glucose <=> dTDP-4-oxo-6-deoxy-D-glucose + H2O (R06513, EC 4.2.1.46). Catalysed by dTDP-glucose 4,6-dehydratase: rmlB (AS4_42600).
3) dTDP-4-oxo-6-deoxy-D-glucose <=> dTDP-4-dehydro-beta-L-rhamnose (R06514, EC 5.1.3.13). Catalysed by dTDP-4-dehydrorhamnose 3,5-epimerase: rmlC (AS4_42570).
4) dTDP-4-dehydro-beta-L-rhamnose <=> dTDP-L-rhamnose. dTDP-L-rhamnose + NADP+ <=> dTDP-4-dehydro-beta-L-rhamnose + NADPH + H+ (R02777, EC 1.1.1.133). Catalysed by dTDP-4-dehydrorhamnose reductase: rmlD (AS4_42590).

[Lipoic acid biosynthesis, plants and bacteria, octanoyl-ACP => dihydrolipoyl-E2/H (module M00881, complete in this genome)]
1) Octanoyl-[acp] <=> [Lipoyl-carrier protein E2]-N6-octanoyl-L-lysine. Octanoyl-[acp] + Lipoyl-carrier protein E2 <=> [Lipoyl-carrier protein E2]-N6-octanoyl-L-lysine + Acyl-carrier protein (R12427, EC 2.3.1.181). Catalysed by lipoyl(octanoyl) transferase: lipB (AS4_10190).
2) [Lipoyl-carrier protein E2]-N6-octanoyl-L-lysine <=> Enzyme N6-(dihydrolipoyl)lysine. [Lipoyl-carrier protein E2]-N6-octanoyl-L-lysine + [Fe-S] cluster scaffold protein carrying a [4Fe-4S]2+ cluster + 2 S-Adenosyl-L-methionine + 2 Reduced [2Fe-2S] ferredoxin + 8 H+ <=> Enzyme N6-(dihydrolipoyl)lysine + [Fe-S] cluster scaffold protein + 2 Hydrogen sulfide + 4 Fe2+ + 2 L-Methionine + 2 5'-Deoxyadenosine + 2 Oxidized [2Fe-2S] ferredoxin (R12423, EC 2.8.1.8). Catalysed by lipoyl synthase: lipA (AS4_30930), lipA (AS4_33580).
3) From the substrate of step 1: Octanoyl-[acp] <=> [Glycine cleavage system H]-N6-octanoyl-L-lysine. Octanoyl-[acp] + Glycine cleavage system H <=> [Glycine cleavage system H]-N6-octanoyl-L-lysine + Acyl-carrier protein (R12428, EC 2.3.1.181). Catalysed by lipoyl(octanoyl) transferase: lipB.
4) [Glycine cleavage system H]-N6-octanoyl-L-lysine <=> Dihydrolipoylprotein. [Glycine cleavage system H]-N6-octanoyl-L-lysine + [Fe-S] cluster scaffold protein carrying a [4Fe-4S]2+ cluster + 2 S-Adenosyl-L-methionine + 2 Reduced [2Fe-2S] ferredoxin + 8 H+ <=> Dihydrolipoylprotein + [Fe-S] cluster scaffold protein + 2 Hydrogen sulfide + 4 Fe2+ + 2 L-Methionine + 2 5'-Deoxyadenosine + 2 Oxidized [2Fe-2S] ferredoxin (R12424, EC 2.8.1.8). Catalysed by lipoyl synthase: lipA.

[Thiamine salvage pathway, HMP/HET => TMP (module M00899, complete in this genome)]
1) 5-(2-Hydroxyethyl)-4-methylthiazole <=> 4-Methyl-5-(2-phosphooxyethyl)thiazole. ATP + 5-(2-Hydroxyethyl)-4-methylthiazole <=> ADP + 4-Methyl-5-(2-phosphooxyethyl)thiazole (R04448, EC 2.7.1.50). Catalysed by hydroxyethylthiazole kinase: thiM (AS4_24770).
2) New starting compound: 4-Amino-5-hydroxymethyl-2-methylpyrimidine <=> 4-Amino-2-methyl-5-(phosphooxymethyl)pyrimidine. ATP + 4-Amino-5-hydroxymethyl-2-methylpyrimidine <=> ADP + 4-Amino-2-methyl-5-(phosphooxymethyl)pyrimidine (R03471, EC 2.7.1.49). Catalysed by hydroxymethylpyrimidine/phosphomethylpyrimidine kinase: thiD (AS4_35420).
3) 4-Amino-2-methyl-5-(phosphooxymethyl)pyrimidine <=> 4-Amino-5-hydroxymethyl-2-methylpyrimidine diphosphate. ATP + 4-Amino-2-methyl-5-(phosphooxymethyl)pyrimidine <=> ADP + 4-Amino-5-hydroxymethyl-2-methylpyrimidine diphosphate (R04509, EC 2.7.4.7). Catalysed by hydroxymethylpyrimidine/phosphomethylpyrimidine kinase: thiD.
4) 4-Amino-5-hydroxymethyl-2-methylpyrimidine diphosphate + 4-Methyl-5-(2-phosphooxyethyl)thiazole <=> Thiamin monophosphate. 4-Amino-5-hydroxymethyl-2-methylpyrimidine diphosphate + 4-Methyl-5-(2-phosphooxyethyl)thiazole <=> Diphosphate + Thiamin monophosphate (R03223, EC 2.5.1.3). Catalysed by thiamine-phosphate pyrophosphorylase: thiE (AS4_13230).

[UDP-MurNAc biosynthesis, anhMurNAc => UDP-MurNAc (module M00996, complete in this genome)]
1) 1,6-Anhydro-N-acetyl-beta-muramate <=> N-Acetylmuramic acid 6-phosphate. ATP + 1,6-Anhydro-N-acetyl-beta-muramate + H2O <=> ADP + N-Acetylmuramic acid 6-phosphate (R12755, EC 2.7.1.170). Catalysed by anhydro-N-acetylmuramic acid kinase: anmK (AS4_00090).
2) N-Acetylmuramic acid 6-phosphate <=> N-Acetylmuramate. N-Acetylmuramic acid 6-phosphate + H2O <=> N-Acetylmuramate + Orthophosphate (R11785, EC 3.1.3.105). Catalysed by N-acetyl-D-muramate 6-phosphate phosphatase: AS4_42820.
3) N-Acetylmuramate <=> N-Acetylmuramic acid alpha-1-phosphate. N-Acetylmuramate + ATP <=> N-Acetylmuramic acid alpha-1-phosphate + ADP (R11024, EC 2.7.1.221). Catalysed by N-acetylmuramate 1-kinase: AS4_19510.
4) N-Acetylmuramic acid alpha-1-phosphate <=> UDP-N-acetylmuramate. N-Acetylmuramic acid alpha-1-phosphate + UTP <=> UDP-N-acetylmuramate + Diphosphate (R11025, EC 2.7.7.99). Catalysed by N-acetyl-alpha-D-muramate 1-phosphate uridylyltransferase: AS4_19520.

[Serine biosynthesis, glycerate-3P => serine (module M00020, complete in this genome)]
1) 3-Phospho-D-glycerate <=> 3-Phosphonooxypyruvate. 3-Phospho-D-glycerate + NAD+ <=> 3-Phosphonooxypyruvate + NADH + H+ (R01513, EC 1.1.1.95). Catalysed by D-3-phosphoglycerate dehydrogenase / 2-oxoglutarate reductase: serA (AS4_03600).
2) 3-Phosphonooxypyruvate <=> O-Phospho-L-serine. O-Phospho-L-serine + 2-Oxoglutarate <=> 3-Phosphonooxypyruvate + L-Glutamate (R04173, EC 2.6.1.52). Catalysed by phosphoserine aminotransferase: serC (AS4_27440).
3) O-Phospho-L-serine <=> L-Serine. O-Phospho-L-serine + H2O <=> L-Serine + Orthophosphate (R00582, EC 3.1.3.3). Catalysed by phosphoserine phosphatase: serB (AS4_00980); phosphoserine / homoserine phosphotransferase: thrH.

[Phenylalanine biosynthesis, chorismate => phenylpyruvate => phenylalanine (module M00024, complete in this genome)]
1) Chorismate <=> Prephenate (R01715, EC 5.4.99.5). Catalysed by chorismate mutase / prephenate dehydratase: pheA (AS4_27090).
2) Prephenate <=> Phenylpyruvate. Prephenate <=> Phenylpyruvate + H2O + CO2 (R01373, EC 4.2.1.51). Catalysed by chorismate mutase / prephenate dehydratase: pheA.
3) Phenylpyruvate <=> L-Phenylalanine. L-Phenylalanine + 2-Oxoglutarate <=> Phenylpyruvate + L-Glutamate (R00694, EC 2.6.1.1, 2.6.1.57, 2.6.1.9). Catalysed by aspartate aminotransferase: aspB (AS4_16670); histidinol-phosphate aminotransferase: hisC; aromatic-amino-acid transaminase: tyrB (AS4_21370).

[Tyrosine biosynthesis, chorismate => arogenate => tyrosine (module M00040, complete in this genome)]
1) Chorismate <=> Prephenate. Reaction R01715 (pheA), as in step 1 of module M00024.
2) Prephenate <=> L-Arogenate. Oxaloacetate + L-Arogenate <=> L-Aspartate + Prephenate (R01731, EC 2.6.1.57). Catalysed by aromatic-amino-acid transaminase: tyrB.
3) L-Arogenate <=> L-Tyrosine. L-Arogenate + NAD+ <=> L-Tyrosine + CO2 + NADH + H+ (R00732, EC 1.3.1.43). Catalysed by cyclohexadieny/prephenate dehydrogenase / 3-phosphoshikimate 1-carboxyvinyltransferase: aroA.

[Proline biosynthesis, glutamate => proline (module M00015, complete in this genome)]
1) L-Glutamate <=> L-Glutamyl 5-phosphate. ATP + L-Glutamate <=> ADP + L-Glutamyl 5-phosphate (R00239, EC 2.7.2.11). Catalysed by glutamate 5-kinase: proB (AS4_13480).
2) L-Glutamyl 5-phosphate <=> L-Glutamate 5-semialdehyde. L-Glutamate 5-semialdehyde + Orthophosphate + NADP+ <=> L-Glutamyl 5-phosphate + NADPH + H+ (R03313, EC 1.2.1.41). Catalysed by glutamate-5-semialdehyde dehydrogenase: proA (AS4_05620).
3) L-Glutamate 5-semialdehyde <=> (S)-1-Pyrroline-5-carboxylate. L-Glutamate 5-semialdehyde <=> (S)-1-Pyrroline-5-carboxylate + H2O (R03314). Non-enzymatic.
4) (S)-1-Pyrroline-5-carboxylate <=> L-Proline. L-Proline + NADP+ <=> (S)-1-Pyrroline-5-carboxylate + NADPH + H+ (R01251, EC 1.5.1.2). Catalysed by pyrroline-5-carboxylate reductase: proC (AS4_07280).

[Betaine biosynthesis, choline => betaine (module M00555, complete in this genome)]
1) Choline <=> Betaine aldehyde. Choline + Acceptor <=> Betaine aldehyde + Reduced acceptor (R01025, EC 1.1.99.1). Catalysed by choline dehydrogenase: betA (AS4_33640).
2) Betaine aldehyde <=> Betaine. Betaine aldehyde + NAD+ + H2O <=> Betaine + NADH + 2 H+ (R02565, EC 1.2.1.8). Catalysed by betaine-aldehyde dehydrogenase: betB (AS4_33630). Alternatively: Betaine aldehyde + NADP+ + H2O <=> Betaine + NADPH + 2 H+ (R02566, EC 1.2.1.8). Catalysed by betaine-aldehyde dehydrogenase: betB.

[Phosphatidylethanolamine (PE) biosynthesis, PA => PS => PE (module M00093, complete in this genome)]
1) Phosphatidate <=> CDP-diacylglycerol. CTP + Phosphatidate <=> Diphosphate + CDP-diacylglycerol (R01799, EC 2.7.7.41). Catalysed by phosphatidate cytidylyltransferase: AS4_23250, cdsA (AS4_24410).
2) CDP-diacylglycerol <=> Phosphatidylserine. CDP-diacylglycerol + L-Serine <=> CMP + Phosphatidylserine (R01800, EC 2.7.8.8). Catalysed by CDP-diacylglycerol---serine O-phosphatidyltransferase: pssA (AS4_05210).
3) Phosphatidylserine <=> Phosphatidylethanolamine. Phosphatidylserine <=> Phosphatidylethanolamine + CO2 (R02055, EC 4.1.1.65). Catalysed by phosphatidylserine decarboxylase: psd (AS4_01040).

[Arginine biosynthesis, ornithine => arginine (module M00844, complete in this genome)]
1) Carbamoyl phosphate + L-Ornithine <=> L-Citrulline. Carbamoyl phosphate + L-Ornithine <=> Orthophosphate + L-Citrulline (R01398, EC 2.1.3.3). Catalysed by ornithine carbamoyltransferase: argF (AS4_20200).
2) L-Citrulline + L-Aspartate <=> N-(L-Arginino)succinate. ATP + L-Citrulline + L-Aspartate <=> AMP + Diphosphate + N-(L-Arginino)succinate (R01954, EC 6.3.4.5). Catalysed by argininosuccinate synthase: argG (AS4_30670).
3) N-(L-Arginino)succinate <=> L-Arginine + Fumarate. N-(L-Arginino)succinate <=> Fumarate + L-Arginine (R01086, EC 4.3.2.1). Catalysed by argininosuccinate lyase: argH (AS4_02270).

[Cysteine biosynthesis, serine => cysteine (module M00021, complete in this genome)]
1) L-Serine <=> O-Acetyl-L-serine. L-Serine + Acetyl-CoA <=> O-Acetyl-L-serine + CoA (R00586, EC 2.3.1.30). Catalysed by serine O-acetyltransferase: AS4_18280, cysE (AS4_26830).
2) O-Acetyl-L-serine + Hydrogen sulfide <=> L-Cysteine. O-Acetyl-L-serine + Hydrogen sulfide <=> L-Cysteine + Acetate (R00897, EC 2.5.1.47). Catalysed by cysteine synthase: cysK (AS4_23280).

[Glutathione biosynthesis, glutamate => glutathione (module M00118, complete in this genome)]
1) L-Glutamate <=> gamma-L-Glutamyl-L-cysteine. ATP + L-Glutamate + L-Cysteine <=> ADP + Orthophosphate + gamma-L-Glutamyl-L-cysteine (R00894, EC 6.3.2.2). Catalysed by glutamate---cysteine ligase: gshA (AS4_01310).
2) gamma-L-Glutamyl-L-cysteine <=> Glutathione. ATP + gamma-L-Glutamyl-L-cysteine + Glycine <=> ADP + Orthophosphate + Glutathione (R00497, EC 6.3.2.3). Catalysed by glutathione synthase: gshB (AS4_01610).

[Anthranilate degradation, anthranilate => catechol (module M00637, complete in this genome)]
1) Anthranilate <=> Catechol. Anthranilate + Oxygen + NADH + H+ <=> Catechol + Ammonia + CO2 + NAD+ (R00823, EC 1.14.12.1). Catalysed by anthranilate 1,2-dioxygenase (deaminating, decarboxylating) large subunit: antA (AS4_15290); anthranilate 1,2-dioxygenase (deaminating, decarboxylating) small subunit: antB (AS4_15280); anthranilate 1,2-dioxygenase reductase component: antC (AS4_15270). Alternatively: Anthranilate + Oxygen + NADPH + H+ <=> Catechol + Ammonia + CO2 + NADP+ (R00825, EC 1.14.12.1). Catalysed by anthranilate 1,2-dioxygenase (deaminating, decarboxylating) large subunit: antA; anthranilate 1,2-dioxygenase (deaminating, decarboxylating) small subunit: antB; anthranilate 1,2-dioxygenase reductase component: antC.

[Phosphate acetyltransferase-acetate kinase pathway, acetyl-CoA => acetate (module M00579, complete in this genome)]
1) Acetyl-CoA <=> Acetyl phosphate. Acetyl-CoA + Orthophosphate <=> CoA + Acetyl phosphate (R00230, EC 2.3.1.8). Catalysed by phosphate acetyltransferase: pta (AS4_05600).
2) Acetyl phosphate <=> Acetate. ATP + Acetate <=> ADP + Acetyl phosphate (R00315, EC 2.7.2.1). Catalysed by acetate kinase: ackA (AS4_05610).

[Proline degradation, proline => glutamate (module M00970, complete in this genome)]
1) L-Proline <=> (S)-1-Pyrroline-5-carboxylate. L-Proline + Quinone <=> (S)-1-Pyrroline-5-carboxylate + Hydroquinone (R01253, EC 1.5.5.2). Catalysed by RHH-type transcriptional regulator, proline utilization regulon repressor / proline dehydrogenase / delta 1-pyrroline-5-carboxylate dehydrogenase: putA (AS4_23840).
2) (S)-1-Pyrroline-5-carboxylate <=> L-Glutamate 5-semialdehyde. L-Glutamate 5-semialdehyde <=> (S)-1-Pyrroline-5-carboxylate + H2O (R03314). Non-enzymatic.
3) L-Glutamate 5-semialdehyde <=> L-Glutamate. L-Glutamate 5-semialdehyde + NADP+ + H2O <=> L-Glutamate + NADPH + H+ (R13148, EC 1.2.1.88). Catalysed by RHH-type transcriptional regulator, proline utilization regulon repressor / proline dehydrogenase / delta 1-pyrroline-5-carboxylate dehydrogenase: putA.

[UDP-GlcA/GalA biosynthesis, UDP-Glc => UDP-GlcA => UDP-GalA (module M00999, complete in this genome)]
1) UDP-glucose <=> UDP-glucuronate. UDP-glucose + H2O + 2 NAD+ <=> UDP-glucuronate + 2 NADH + 2 H+ (R00286, EC 1.1.1.22). Catalysed by UDPglucose 6-dehydrogenase: ugd (AS4_06680), AS4_42420.
2) UDP-glucuronate <=> UDP-D-galacturonate (R01385, EC 5.1.3.6). Catalysed by UDP-glucuronate 4-epimerase: AS4_06670.

[KDO2-lipid A biosynthesis, Raetz pathway, LpxL-LpxM type (module M00060, partly present)]
1) UDP-N-acetyl-alpha-D-glucosamine <=> UDP-3-O-(3-hydroxytetradecanoyl)-N-acetylglucosamine. (3R)-3-Hydroxytetradecanoyl-[acyl-carrier protein] + UDP-N-acetyl-alpha-D-glucosamine <=> Acyl-carrier protein + UDP-3-O-(3-hydroxytetradecanoyl)-N-acetylglucosamine (R04567, EC 2.3.1.129). Catalysed by UDP-N-acetylglucosamine acyltransferase: lpxA (AS4_24340).
2) UDP-3-O-(3-hydroxytetradecanoyl)-N-acetylglucosamine <=> UDP-3-O-(3-hydroxytetradecanoyl)-D-glucosamine. UDP-3-O-(3-hydroxytetradecanoyl)-N-acetylglucosamine + H2O <=> UDP-3-O-(3-hydroxytetradecanoyl)-D-glucosamine + Acetate (R04587, EC 3.5.1.108). Catalysed by UDP-3-O-[3-hydroxymyristoyl] N-acetylglucosamine deacetylase: lpxC (AS4_01680).
3) UDP-3-O-(3-hydroxytetradecanoyl)-D-glucosamine <=> UDP-2,3-bis(3-hydroxytetradecanoyl)glucosamine. UDP-3-O-(3-hydroxytetradecanoyl)-D-glucosamine + (3R)-3-Hydroxytetradecanoyl-[acyl-carrier protein] <=> UDP-2,3-bis(3-hydroxytetradecanoyl)glucosamine + Acyl-carrier protein (R04550, EC 2.3.1.191). Catalysed by UDP-3-O-[3-hydroxymyristoyl] glucosamine N-acyltransferase: lpxD (AS4_24360).
4) UDP-2,3-bis(3-hydroxytetradecanoyl)glucosamine <=> Lipid X. UDP-2,3-bis(3-hydroxytetradecanoyl)glucosamine + H2O <=> UMP + Lipid X (R04549, EC 3.6.1.54). Catalysed by UDP-2,3-diacylglucosamine hydrolase: lpxH (AS4_23420).
5) UDP-2,3-bis(3-hydroxytetradecanoyl)glucosamine + Lipid X <=> Lipid A disaccharide. UDP-2,3-bis(3-hydroxytetradecanoyl)glucosamine + Lipid X <=> UDP + Lipid A disaccharide (R04606, EC 2.4.1.182). Catalysed by lipid-A-disaccharide synthase: lpxB (AS4_24520).
6) Lipid A disaccharide <=> 2,3,2'3'-Tetrakis(3-hydroxytetradecanoyl)-D-glucosaminyl-1,6-beta-D-glucosamine 1,4'-bisphosphate. ATP + Lipid A disaccharide <=> ADP + 2,3,2'3'-Tetrakis(3-hydroxytetradecanoyl)-D-glucosaminyl-1,6-beta-D-glucosamine 1,4'-bisphosphate (R04657, EC 2.7.1.130). Catalysed by tetraacyldisaccharide 4'-kinase: lpxK (AS4_19590).
7) 2,3,2'3'-Tetrakis(3-hydroxytetradecanoyl)-D-glucosaminyl-1,6-beta-D-glucosamine 1,4'-bisphosphate <=> 3-Deoxy-D-manno-octulosonyl-lipid IV(A). 2,3,2'3'-Tetrakis(3-hydroxytetradecanoyl)-D-glucosaminyl-1,6-beta-D-glucosamine 1,4'-bisphosphate + CMP-3-deoxy-D-manno-octulosonate <=> 3-Deoxy-D-manno-octulosonyl-lipid IV(A) + CMP (R04658, EC 2.4.99.12). Catalysed by 3-deoxy-D-manno-octulosonic-acid transferase: kdtA (AS4_42190).
8) 3-Deoxy-D-manno-octulosonyl-lipid IV(A) <=> KDO2-lipid IVA. 3-Deoxy-D-manno-octulosonyl-lipid IV(A) + CMP-3-deoxy-D-manno-octulosonate <=> KDO2-lipid IVA + CMP (R05074, EC 2.4.99.13). Catalysed by 3-deoxy-D-manno-octulosonic-acid transferase: kdtA.
9) KDO2-lipid IVA <=> Lauroyl-KDO2-lipid IV(A). Dodecanoyl-[acyl-carrier protein] + KDO2-lipid IVA <=> Lauroyl-KDO2-lipid IV(A) + Acyl-carrier protein (R05146, EC 2.3.1.241). Catalysed by Kdo2-lipid IVA lauroyltransferase/acyltransferase: htrB (AS4_04610), AS4_06800, AS4_13940.
10) Lauroyl-KDO2-lipid IV(A) <=> KDO2-lipid A. Reaction R05075. No gene is listed for this step.

[Methionine biosynthesis, aspartate => homoserine => methionine (module M00017, partly present)]
1) L-Aspartate <=> 4-Phospho-L-aspartate. Reaction R00480 (lysC), as in step 1 of module M00016.
2) 4-Phospho-L-aspartate <=> L-Aspartate 4-semialdehyde. Reaction R02291 (asd), as in step 2 of module M00016.
3) L-Aspartate 4-semialdehyde <=> L-Homoserine. Reaction R01773 (hom), as in step 3 of module M00018. Alternatively: Reaction R01775 (hom), as in step 3 of module M00018.
4) L-Homoserine <=> O-Succinyl-L-homoserine. Succinyl-CoA + L-Homoserine <=> CoA + O-Succinyl-L-homoserine (R01777, EC 2.3.1.46). Catalysed by homoserine O-acetyltransferase/O-succinyltransferase: metX (AS4_05450).
5) O-Succinyl-L-homoserine <=> L-Cystathionine. Reaction R03260. No gene is listed for this step.
6) From the product of step 3: L-Homoserine <=> O-Phospho-L-homoserine. Reaction R01771 (thrH, thrB), as in step 4 of module M00018.
7) O-Phospho-L-homoserine <=> L-Cystathionine. Reaction R13363. No gene is listed for this step.
8) L-Cystathionine <=> L-Homocysteine. L-Cystathionine + H2O <=> L-Homocysteine + Ammonia + Pyruvate (R01286, EC 4.4.1.13). Catalysed by cysteine-S-conjugate beta-lyase: metC (AS4_21600), metC (AS4_39190).
9) L-Homocysteine <=> L-Methionine. 5-Methyltetrahydrofolate + L-Homocysteine <=> Tetrahydrofolate + L-Methionine (R00946, EC 2.1.1.13). Catalysed by 5-methyltetrahydrofolate--homocysteine methyltransferase: metH (AS4_08760). Alternatively: 5-Methyltetrahydropteroyltri-L-glutamate + L-Homocysteine <=> Tetrahydropteroyltri-L-glutamate + L-Methionine (R04405, EC 2.1.1.14). Catalysed by 5-methyltetrahydropteroyltriglutamate--homocysteine methyltransferase: metE (AS4_08180).

[Reductive citrate cycle (Arnon-Buchanan cycle) (module M00173, partly present)]
1) Acetyl-CoA <=> Pyruvate. Reaction R01196 or R10866. No gene is listed for this step.
2) Pyruvate <=> Phosphoenolpyruvate. ATP + Pyruvate + H2O <=> AMP + Phosphoenolpyruvate + Orthophosphate (R00199, EC 2.7.9.2). Catalysed by pyruvate, water dikinase: ppsA (AS4_26380).
3) Phosphoenolpyruvate <=> Oxaloacetate. Orthophosphate + Oxaloacetate <=> H2O + Phosphoenolpyruvate + CO2 (R00345, EC 4.1.1.31). Catalysed by phosphoenolpyruvate carboxylase: ppc (AS4_00450).
4) Oxaloacetate <=> (S)-Malate. Reaction R00342 (mdh), as in step 10 of module M00009.
5) (S)-Malate <=> Fumarate. Reaction R01082 (fumA, fumC), as in step 9 of module M00009.
6) Fumarate <=> Succinate. Reaction R02164 (sdhA, sdhB, sdhC, sdhD), as in step 8 of module M00009.
7) Succinate <=> Succinyl-CoA. Reaction R00405 (sucD, sucC), as in step 7 of module M00009.
8) Succinyl-CoA <=> 2-Oxoglutarate. Reaction R01197. No gene is listed for this step.
9) 2-Oxoglutarate <=> Isocitrate. Reaction R00267 (icd, idh), as in step 3 of module M00009.
10) Isocitrate <=> cis-Aconitate. Reaction R01900 (acnA, acnB), as in step 2 of module M00009.
11) cis-Aconitate <=> Citrate. Reaction R01325 (acnA, acnB), as in step 2 of module M00009.
12) Citrate <=> (3S)-Citryl-CoA. Reaction R01322. No gene is listed for this step.
13) (3S)-Citryl-CoA <=> Oxaloacetate + Acetyl-CoA. Reaction R00354. No gene is listed for this step.

[Phenylacetate degradation, phenylaxetate => acetyl-CoA/succinyl-CoA (module M00878, partly present)]
1) Phenylacetic acid <=> Phenylacetyl-CoA. ATP + Phenylacetic acid + CoA <=> AMP + Diphosphate + Phenylacetyl-CoA (R02539, EC 6.2.1.30). Catalysed by phenylacetate-CoA ligase: paaK (AS4_34660).
2) Phenylacetyl-CoA <=> 2-(1,2-Epoxy-1,2-dihydrophenyl)acetyl-CoA. Phenylacetyl-CoA + Oxygen + NADPH + H+ <=> 2-(1,2-Epoxy-1,2-dihydrophenyl)acetyl-CoA + H2O + NADP+ (R09838, EC 1.14.13.149). Catalysed by ring-1,2-phenylacetyl-CoA epoxidase subunit PaaA: paaA (AS4_34750); ring-1,2-phenylacetyl-CoA epoxidase subunit PaaB: paaB (AS4_34740); ring-1,2-phenylacetyl-CoA epoxidase subunit PaaC: paaC (AS4_34730); ring-1,2-phenylacetyl-CoA epoxidase subunit PaaD: paaD (AS4_34720); ring-1,2-phenylacetyl-CoA epoxidase subunit PaaE: paaE (AS4_34710).
3) 2-(1,2-Epoxy-1,2-dihydrophenyl)acetyl-CoA <=> 2-Oxepin-2(3H)-ylideneacetyl-CoA (R09837, EC 5.3.3.18). Catalysed by 2-(1,2-epoxy-1,2-dihydrophenyl)acetyl-CoA isomerase: paaG (AS4_16020), AS4_21610, paaG (AS4_32490), paaG (AS4_34690).
4) 2-Oxepin-2(3H)-ylideneacetyl-CoA <=> 3-Oxo-5,6-dehydrosuberyl-CoA semialdehyde. 2-Oxepin-2(3H)-ylideneacetyl-CoA + H2O <=> 3-Oxo-5,6-dehydrosuberyl-CoA semialdehyde (R09836, EC 3.3.2.12). Catalysed by oxepin-CoA hydrolase / 3-oxo-5,6-dehydrosuberyl-CoA semialdehyde dehydrogenase: paaZ (AS4_34760).
5) 3-Oxo-5,6-dehydrosuberyl-CoA semialdehyde <=> 3-Oxo-5,6-dehydrosuberyl-CoA. 3-Oxo-5,6-dehydrosuberyl-CoA semialdehyde + NADP+ + H2O <=> 3-Oxo-5,6-dehydrosuberyl-CoA + NADPH + H+ (R09820, EC 1.2.1.91). Catalysed by oxepin-CoA hydrolase / 3-oxo-5,6-dehydrosuberyl-CoA semialdehyde dehydrogenase: paaZ.
6) 3-Oxo-5,6-dehydrosuberyl-CoA <=> 5-Carboxy-2-pentenoyl-CoA. 3-Oxo-5,6-dehydrosuberyl-CoA + CoA <=> 5-Carboxy-2-pentenoyl-CoA + Acetyl-CoA (R09839, EC 2.3.1.223). Catalysed by 2-(1,2-epoxy-1,2-dihydrophenyl)acetyl-CoA isomerase: paaG, AS4_21610.
7) 5-Carboxy-2-pentenoyl-CoA <=> (3S)-3-Hydroxyadipyl-CoA. 5-Carboxy-2-pentenoyl-CoA + H2O <=> (3S)-3-Hydroxyadipyl-CoA (R06942, EC 4.2.1.17). Catalysed by enoyl-CoA hydratase: dcaE, AS4_21910, paaF; 3-hydroxyacyl-CoA dehydrogenase / enoyl-CoA hydratase / 3-hydroxybutyryl-CoA epimerase: fadJ; 3-hydroxyacyl-CoA dehydrogenase / enoyl-CoA hydratase / 3-hydroxybutyryl-CoA epimerase / enoyl-CoA isomerase: fadB.
8) (3S)-3-Hydroxyadipyl-CoA <=> 3-Oxoadipyl-CoA. (3S)-3-Hydroxyadipyl-CoA + NAD+ <=> 3-Oxoadipyl-CoA + NADH + H+ (R06941, EC 1.1.1.157, 1.1.1.35). Catalysed by 3-hydroxybutyryl-CoA dehydrogenase: AS4_15350, dcaH (AS4_15910), paaH (AS4_34680); 3-hydroxyacyl-CoA dehydrogenase / enoyl-CoA hydratase / 3-hydroxybutyryl-CoA epimerase: fadJ; 3-hydroxyacyl-CoA dehydrogenase / enoyl-CoA hydratase / 3-hydroxybutyryl-CoA epimerase / enoyl-CoA isomerase: fadB.
9) 3-Oxoadipyl-CoA <=> Succinyl-CoA. Succinyl-CoA + Acetyl-CoA <=> CoA + 3-Oxoadipyl-CoA (R00829, EC 2.3.1.16). Catalysed by acetyl-CoA acyltransferase: fadA.

[Riboflavin biosynthesis, plants and bacteria, GTP => riboflavin/FMN/FAD (module M00125, partly present)]
1) GTP <=> 2,5-Diamino-6-(5-phospho-D-ribosylamino)pyrimidin-4(3H)-one. GTP + 4 H2O <=> Formate + 2,5-Diamino-6-(5-phospho-D-ribosylamino)pyrimidin-4(3H)-one + 2 Orthophosphate (R00425, EC 3.5.4.25). Catalysed by GTP cyclohydrolase II: ribA (AS4_39450); 3,4-dihydroxy 2-butanone 4-phosphate synthase / GTP cyclohydrolase II: ribB_A (AS4_00960).
2) 2,5-Diamino-6-(5-phospho-D-ribosylamino)pyrimidin-4(3H)-one <=> 5-Amino-6-(5'-phosphoribosylamino)uracil. 2,5-Diamino-6-(5-phospho-D-ribosylamino)pyrimidin-4(3H)-one + H2O <=> 5-Amino-6-(5'-phosphoribosylamino)uracil + Ammonia (R03459, EC 3.5.4.26). Catalysed by diaminohydroxyphosphoribosylaminopyrimidine deaminase / 5-amino-6-(5-phosphoribosylamino)uracil reductase: ribD (AS4_41130).
3) 5-Amino-6-(5'-phosphoribosylamino)uracil <=> 5-Amino-6-(5'-phospho-D-ribitylamino)uracil. 5-Amino-6-(5'-phospho-D-ribitylamino)uracil + NADP+ <=> 5-Amino-6-(5'-phosphoribosylamino)uracil + NADPH + H+ (R03458, EC 1.1.1.193). Catalysed by diaminohydroxyphosphoribosylaminopyrimidine deaminase / 5-amino-6-(5-phosphoribosylamino)uracil reductase: ribD.
4) 5-Amino-6-(5'-phospho-D-ribitylamino)uracil <=> 5-Amino-6-(1-D-ribitylamino)uracil. Reaction R07280. No gene is listed for this step.
5) New starting compound: D-Ribulose 5-phosphate <=> L-3,4-Dihydroxybutan-2-one 4-phosphate. D-Ribulose 5-phosphate <=> L-3,4-Dihydroxybutan-2-one 4-phosphate + Formate (R07281, EC 4.1.99.12). Catalysed by 3,4-dihydroxy 2-butanone 4-phosphate synthase: ribB (AS4_10280); 3,4-dihydroxy 2-butanone 4-phosphate synthase / GTP cyclohydrolase II: ribB_A.
6) 5-Amino-6-(1-D-ribitylamino)uracil + L-3,4-Dihydroxybutan-2-one 4-phosphate <=> 6,7-Dimethyl-8-(D-ribityl)lumazine. 5-Amino-6-(1-D-ribitylamino)uracil + L-3,4-Dihydroxybutan-2-one 4-phosphate <=> 6,7-Dimethyl-8-(D-ribityl)lumazine + 2 H2O + Orthophosphate (R04457, EC 2.5.1.78). Catalysed by 6,7-dimethyl-8-ribityllumazine synthase: ribH (AS4_00950).
7) 6,7-Dimethyl-8-(D-ribityl)lumazine <=> Riboflavin. 2 6,7-Dimethyl-8-(D-ribityl)lumazine <=> Riboflavin + 5-Amino-6-(1-D-ribitylamino)uracil (R00066, EC 2.5.1.9). Catalysed by riboflavin synthase: ribE (AS4_40280), ribC (AS4_41110).
8) Riboflavin <=> FMN. ATP + Riboflavin <=> ADP + FMN (R00549, EC 2.7.1.26). Catalysed by riboflavin kinase / FMN adenylyltransferase: ribF (AS4_00410).
9) FMN <=> FAD. ATP + FMN <=> Diphosphate + FAD (R00161, EC 2.7.7.2). Catalysed by riboflavin kinase / FMN adenylyltransferase: ribF.

[Ubiquinone biosynthesis, prokaryotes, chorismate (+ polyprenyl-PP) => ubiquinol (module M00117, partly present)]
1) Chorismate <=> 4-Hydroxybenzoate. 4-Hydroxybenzoate + Pyruvate <=> Chorismate (R01302, EC 4.1.3.40). Catalysed by chorismate lyase: ubiC (AS4_13030).
2) 4-Hydroxybenzoate + all-trans-Polyprenyl diphosphate <=> 4-Hydroxy-3-polyprenylbenzoate. all-trans-Polyprenyl diphosphate + 4-Hydroxybenzoate <=> 4-Hydroxy-3-polyprenylbenzoate + Diphosphate (R05000, EC 2.5.1.39). Catalysed by 4-hydroxybenzoate polyprenyltransferase: ubiA (AS4_13040).
3) 4-Hydroxy-3-polyprenylbenzoate <=> 2-Polyprenylphenol. Reaction R04985. No gene is listed for this step.
4) 2-Polyprenylphenol <=> 2-Polyprenyl-6-hydroxyphenol. 2-Polyprenylphenol + NADPH + H+ + Oxygen <=> 2-Polyprenyl-6-hydroxyphenol + NADP+ + H2O (R08768, EC 1.14.13.240). Catalysed by 2-polyprenylphenol 6-hydroxylase: ubiF (AS4_12270).
5) 2-Polyprenyl-6-hydroxyphenol <=> 2-Polyprenyl-6-methoxyphenol. 2-Polyprenyl-6-hydroxyphenol + S-Adenosyl-L-methionine <=> 2-Polyprenyl-6-methoxyphenol + S-Adenosyl-L-homocysteine (R08769, EC 2.1.1.222). Catalysed by 2-polyprenyl-6-hydroxyphenyl methylase / 3-demethylubiquinone-9 3-methyltransferase: ubiG (AS4_42810).
6) 2-Polyprenyl-6-methoxyphenol <=> 2-Methoxy-6-all-trans-polyprenyl-1,4-benzoquinol. 2-Polyprenyl-6-methoxyphenol + Oxygen <=> 2-Methoxy-6-all-trans-polyprenyl-1,4-benzoquinol + H2O (R12658, EC 1.14.13.-). Catalysed by 2-octaprenyl-6-methoxyphenol hydroxylase: ubiH (AS4_12260).
7) 2-Methoxy-6-all-trans-polyprenyl-1,4-benzoquinol <=> 5-Methoxy-2-methyl-3-(all-trans-polyprenyl)benzene-1,4-diol. S-Adenosyl-L-methionine + 2-Methoxy-6-all-trans-polyprenyl-1,4-benzoquinol <=> S-Adenosyl-L-homocysteine + 5-Methoxy-2-methyl-3-(all-trans-polyprenyl)benzene-1,4-diol (R09737, EC 2.1.1.201). Catalysed by demethylmenaquinone methyltransferase / 2-methoxy-6-polyprenyl-1,4-benzoquinol methylase: ubiE (AS4_40120).
8) 5-Methoxy-2-methyl-3-(all-trans-polyprenyl)benzene-1,4-diol <=> 3-Demethylubiquinol. 5-Methoxy-2-methyl-3-(all-trans-polyprenyl)benzene-1,4-diol + Reduced acceptor + Oxygen <=> 3-Demethylubiquinol + Acceptor + H2O (R12067, EC 1.14.99.60). Catalysed by 3-demethoxyubiquinol 3-hydroxylase: coq7 (AS4_18750).
9) 3-Demethylubiquinol <=> Ubiquinol. S-Adenosyl-L-methionine + 3-Demethylubiquinol <=> S-Adenosyl-L-homocysteine + Ubiquinol (R12657, EC 2.1.1.64). Catalysed by 2-polyprenyl-6-hydroxyphenyl methylase / 3-demethylubiquinone-9 3-methyltransferase: ubiG.

[C5 isoprenoid biosynthesis, non-mevalonate pathway (module M00096, partly present)]
1) D-Glyceraldehyde 3-phosphate + Pyruvate <=> 1-Deoxy-D-xylulose 5-phosphate. Pyruvate + D-Glyceraldehyde 3-phosphate <=> 1-Deoxy-D-xylulose 5-phosphate + CO2 (R05636, EC 2.2.1.7). Catalysed by 1-deoxy-D-xylulose-5-phosphate synthase: dxs (AS4_39440).
2) 1-Deoxy-D-xylulose 5-phosphate <=> 2-C-Methyl-D-erythritol 4-phosphate. 2-C-Methyl-D-erythritol 4-phosphate + NADP+ <=> 1-Deoxy-D-xylulose 5-phosphate + NADPH + H+ (R05688, EC 1.1.1.267). Catalysed by 1-deoxy-D-xylulose-5-phosphate reductoisomerase: dxr (AS4_24400).
3) 2-C-Methyl-D-erythritol 4-phosphate <=> 4-(Cytidine 5'-diphospho)-2-C-methyl-D-erythritol. 2-C-Methyl-D-erythritol 4-phosphate + CTP <=> 4-(Cytidine 5'-diphospho)-2-C-methyl-D-erythritol + Diphosphate (R05633, EC 2.7.7.60). Catalysed by 2-C-methyl-D-erythritol 4-phosphate cytidylyltransferase: ispD (AS4_23500).
4) 4-(Cytidine 5'-diphospho)-2-C-methyl-D-erythritol <=> 2-Phospho-4-(cytidine 5'-diphospho)-2-C-methyl-D-erythritol. 4-(Cytidine 5'-diphospho)-2-C-methyl-D-erythritol + ATP <=> 2-Phospho-4-(cytidine 5'-diphospho)-2-C-methyl-D-erythritol + ADP (R05634, EC 2.7.1.148). Catalysed by 4-diphosphocytidyl-2-C-methyl-D-erythritol kinase: ispE (AS4_10350).
